AGORA 1.03 Clostridium symbiosum WAL-14163: Tryptophan metabolism
Organism: Clostridium symbiosum WAL-14163
13 reactions and 16 genes.

- 2 Acetyl-CoA <=> Acetoacetyl-CoA + CoA in the cytosol. Acetyl Coenzyme A C-Acetyltransferase (EC 2.3.1.9), encoded by 742740.3.peg.3768 or 742740.3.peg.3768 or 742740.3.peg.496 or 742740.3.peg.496.
- chorismate + L-glutamine => anthranilate + L-glutamate(1-) + H+ + pyruvate in the cytosol. anthranilate synthase (EC 4.1.3.27), encoded by 742740.3.peg.183 and 742740.3.peg.184.
- anthranilate + 5-Phospho-alpha-D-ribose 1-diphosphate => Diphosphate + N-(5-Phospho-D-ribosyl)anthranilate in the cytosol. anthranilate phosphoribosyltransferase (EC 2.4.2.18), encoded by 742740.3.peg.185.
- N-(5-Phospho-D-ribosyl)anthranilate <=> 1-(2-Carboxyphenylamino)-1-deoxy-D-ribulose 5-phosphate in the cytosol. phosphoribosylanthranilate isomerase (EC 5.3.1.24), encoded by 742740.3.peg.187.
- 1-(2-Carboxyphenylamino)-1-deoxy-D-ribulose 5-phosphate + H+ => C-(3-Indolyl)-glycerol 3-phosphate + CO2 + H2O in the cytosol. indole-3-glycerol-phosphate synthase (EC 4.1.1.48), encoded by 742740.3.peg.186.
- C-(3-Indolyl)-glycerol 3-phosphate + L-serine => Glyceraldehyde 3-phosphate + H2O + L-tryptophan in the cytosol. tryptophan synthase (indoleglycerol phosphate) (EC 4.2.1.20), encoded by 742740.3.peg.188 and 742740.3.peg.189.
- 2-Oxoglutarate + L-tryptophan <=> L-glutamate(1-) + Indolepyruvate in the cytosol. tryptophan transaminase (EC 2.6.1.27), encoded by 742740.3.peg.1386.
- C-(3-Indolyl)-glycerol 3-phosphate => Glyceraldehyde 3-phosphate + Indole in the cytosol. tryptophan synthase (indoleglycerol phosphate) (EC 4.1.2.8, 4.2.1.20), encoded by 742740.3.peg.188 and 742740.3.peg.189.
- Indole + L-serine => H2O + L-tryptophan in the cytosol. tryptophan synthase (indole) (EC 4.2.1.122, 4.2.1.20), encoded by 742740.3.peg.188 and 742740.3.peg.189.
- chorismate + Ammonium => anthranilate + H2O + H+ + pyruvate in the cytosol. anthranilate synthase 2 (EC 4.1.3.27), encoded by 742740.3.peg.183 and 742740.3.peg.184.
- Oxidized ferredoxin + 2 H+ + Indoleacrylyl-CoA + 2 NADH <=> Reduced ferredoxin + Indolepropionyl-CoA + 2 NAD+ in the cytosol. Indoleacrylyl-CoA oxidoreductase, electron bifurcating, encoded by 742740.3.peg.5060 and 742740.3.peg.5061 and 742740.3.peg.5062.
- Indolelactate + Indolepropionyl-CoA <=> Indolelactyl-CoA + Indolepropionate in the cytosol. Indolepropionyl-CoA:Indolelactate CoA-transferase, encoded by 742740.3.peg.5057.
- Indolelactyl-CoA => H2O + Indoleacrylyl-CoA in the cytosol. Indolelactyl-CoA dehydratase, encoded by 742740.3.peg.5058 and 742740.3.peg.5059.